Cardiolipin Biosynthesis CL(18:4(6Z,9Z,12Z,15Z)/14:0/22:5(4Z,7Z,10Z,13Z,16Z)/20:5(5Z,8Z,11Z,14Z,17Z)) (SMP0219015)

Organism: Homo sapiens
Category: Metabolite Pathway / Metabolic

Description:
Cardiolipin (CL) is an important component of the inner mitochondrial membrane where it constitutes about 20% of the total lipid composition. It is essential for the optimal function of numerous enzymes that are involved in mitochondrial energy metabolism (Wikipedia). Cardiolipin biosynthesis occurs mainly in the mitochondria, but there also exists an alternative synthesis route for CDP-diacylglycerol that takes place in the endoplasmic reticulum. This second route may supplement this pathway. All membrane-localized enzymes are coloured dark green in the image. First, dihydroxyacetone phosphate (or glycerone phosphate) from glycolysis is used by the cytosolic enzyme glycerol-3-phosphate dehydrogenase [NAD(+)] to synthesize sn-glycerol 3-phosphate. Second, the mitochondrial outer membrane enzyme glycerol-3-phosphate acyltransferase esterifies an acyl-group to the sn-1 position of sn-glycerol 3-phosphate to form 1-acyl-sn-glycerol 3-phosphate (lysophosphatidic acid or LPA). Third, the enzyme 1-acyl-sn-glycerol-3-phosphate acyltransferase converts LPA into phosphatidic acid (PA or 1,2-diacyl-sn-glycerol 3-phosphate) by esterifying an acyl-group to the sn-2 position of the glycerol backbone. PA is then transferred to the inner mitochondrial membrane to continue cardiolipin synthesis. Fourth, magnesium-dependent phosphatidate cytidylyltransferase catalyzes the conversion of PA into CDP-diacylglycerol. Fifth, CDP-diacylglycerol--glycerol-3-phosphate 3-phosphatidyltransferase synthesizes phosphatidylglycerophosphate (PGP). Sixth, phosphatidylglycerophosphatase and protein-tyrosine phosphatase dephosphorylates PGP to form phosphatidylglycerol (PG). Last, cardiolipin synthase catalyzes the synthesis of cardiolipin by transferring a phosphatidyl group from a second CDP-diacylglycerol to PG. It requires a divalent metal cation cofactor.

Proteins:
Glycerol-3-phosphate dehydrogenase [NAD(+)], cytoplasmic (GPD1, P21695); 1-Acyl-sn-glycerol-3-phosphate acyltransferase epsilon (AGPAT5, Q9NUQ2); Phosphatidate cytidylyltransferase 2 (CDS2, O95674); CDP-diacylglycerol--glycerol-3-phosphate 3-phosphatidyltransferase, mitochondrial (PGS1, Q32NB8); Phosphatidylglycerophosphatase and protein-tyrosine phosphatase 1 (PTPMT1, Q8WUK0); Cardiolipin synthase (CRLS1, Q9UJA2); Glycerol-3-phosphate acyltransferase

Genes in the diagram:
GPAM

Metabolites:
Coenzyme A; Cytidine monophosphate; Cytidine triphosphate; Dihydroxyacetone phosphate; Glycerol 3-phosphate; Hydrogen Ion; LysoPA(18:4(6Z,9Z,12Z,15Z)/0:0); NAD; NADH; PA(18:4(6Z,9Z,12Z,15Z)/14:0); PG(16:0/16:0); Phosphate; Pyrophosphate; Stearidonoyl-CoA; Tetradecanoyl-CoA ; Water

Reactions among these elements:
1. Dihydroxyacetone phosphate + NADH => Glycerol 3-phosphate + NAD; catalyst: Glycerol-3-phosphate dehydrogenase [NAD(+)], cytoplasmic (GPD1)
2. Stearidonoyl-CoA + Glycerol 3-phosphate => Coenzyme A + LysoPA(18:4(6Z,9Z,12Z,15Z)/0:0); catalyst: Glycerol-3-phosphate acyltransferase (GPAM)

References:
PMID 16678169, PMID 21173190, PMID 22409430, PMID 18238778, PMID 16460752, PMID 24549054, PMID 7772607, PMID 14702039, PMID 17974005